AGORA 1.03 Cronobacter sakazakii ATCC BAA-894: Glycolysis/gluconeogenesis
Organism: Cronobacter sakazakii ATCC BAA-894
38 reactions and 57 genes.

reaction | equation | compartment | EC | gene rule | PMID
6PHBG: 6-phospho-beta-glucosidase | Water + Salicin 6-phosphate -> 2-(Hydroxymethyl)phenol + D-Glucose 6-phosphate | cytosol | 3.2.1.86 | g.683.peg.1988 or g.683.peg.1913 or g.683.peg.3271 or g.683.peg.120 or g.683.peg.514 or g.683.peg.2900 | -
G6PI: alpha-D-Glucose 6-phosphate ketol-isomerase | D-Glucose 6-phosphate <-> beta-D-glucose 6-phosphate | cytosol | 5.1.3.15, 5.3.1.9 | g.683.peg.3533 | -
G6PI3: beta-D-Glucose 6-phosphate ketol-isomerase | beta-D-glucose 6-phosphate <-> D-Fructose 6-phosphate | cytosol | 5.3.1.9 | g.683.peg.3533 | -
PFK: Phosphofructokinase | ATP + D-Fructose 6-phosphate -> ADP + D-Fructose 1,6-bisphosphate + proton | cytosol | 2.7.1.11 | 290339.8.peg.1906 or 290339.8.peg.3668 | -
FBA: Fructose-Bisphosphate Aldolase | D-Fructose 1,6-bisphosphate <-> Dihydroxyacetone phosphate + Glyceraldehyde 3-phosphate | cytosol | 4.1.2.13 | 290339.8.peg.1006 or 290339.8.peg.374 | -
TPI: Triose-Phosphate Isomerase | Dihydroxyacetone phosphate <-> Glyceraldehyde 3-phosphate | cytosol | 5.3.1.1 | 290339.8.peg.3456 | -
GAPD: Glyceraldehyde-3-Phosphate Dehydrogenase | Glyceraldehyde 3-phosphate + Nicotinamide adenine dinucleotide + hydrogenphosphate <-> 3-Phospho-D-glyceroyl phosphate + proton + Nicotinamide adenine dinucleotide - reduced | cytosol | 1.2.1.12, 1.2.1.59 | 290339.8.peg.1941 or 290339.8.peg.2672 | -
ACYP: Acylphosphatase | 3-Phospho-D-glyceroyl phosphate + Water -> 3-Phospho-D-glycerate + proton + hydrogenphosphate | cytosol | 3.6.1.7 | g.683.peg.1289 | -
PGK: Phosphoglycerate Kinase | 3-Phospho-D-glycerate + ATP <-> 3-Phospho-D-glyceroyl phosphate + ADP | cytosol | 2.7.2.3 | 290339.8.peg.373 | -
DPGM: Diphosphoglyceromutase | 3-Phospho-D-glyceroyl phosphate <-> 2,3-bisphosphonato-D-glycerate(5-) + proton | cytosol | 5.4.2.4 | g.683.peg.628 | -
GAPD_NADP: D-Glyceraldehyde-3-phosphate:NADP+ oxidoreductase(phosphorylating) | Glyceraldehyde 3-phosphate + Nicotinamide adenine dinucleotide phosphate + hydrogenphosphate <-> 3-Phospho-D-glyceroyl phosphate + proton + Nicotinamide adenine dinucleotide phosphate - reduced | cytosol | - | g.683.peg.2285 | -
PGM: Phosphoglycerate Mutase | D-Glycerate 2-phosphate <-> 3-Phospho-D-glycerate | cytosol | 5.4.2.1, 5.4.2.11, 5.4.2.12 | 290339.8.peg.2310 or 290339.8.peg.2970 or 290339.8.peg.3657 or 290339.8.peg.3955 or 290339.8.peg.4040 | -
FBP: Fructose-Bisphosphatase | D-Fructose 1,6-bisphosphate + Water -> D-Fructose 6-phosphate + hydrogenphosphate | cytosol | 3.1.3.11 | 290339.8.peg.211 or 290339.8.peg.3452 | -
PGI: Glucose-6-Phosphate Isomerase | D-Glucose 6-phosphate <-> D-Fructose 6-phosphate | cytosol | 5.3.1.9 | 290339.8.peg.61 | -
PGMT2: phosphoglucomutase | beta D-Glucose 1-phosphate <-> beta-D-glucose 6-phosphate | cytosol | - | g.683.peg.590 or g.683.peg.590 | -
PGMT: Phosphoglucomutase | D-Glucose 1-phosphate <-> D-Glucose 6-phosphate | cytosol | 5.4.2.2, 5.4.2.5, 5.4.2.8 | g.683.peg.1663 or g.683.peg.590 | -
6PHBG2: Salicin 6 phosphate glucohydrolase | Water + Salicin 6-phosphate -> 2-(Hydroxymethyl)phenol + beta-D-glucose 6-phosphate | cytosol | - | (g.683.peg.2900 or g.683.peg.120 or g.683.peg.514 or g.683.peg.3271 or g.683.peg.1913 or g.683.peg.1988) or (g.683.peg.120 or g.683.peg.514 or g.683.peg.2900 or g.683.peg.3271 or g.683.peg.1988 or g.683.peg.1913) | -
AB6PGH: Arbutin 6-phosphate glucohydrolase | Arbutin 6-phosphate + Water -> D-Glucose 6-phosphate + Hydroquinone | cytosol | 3.2.1.86 | g.683.peg.514 or g.683.peg.120 or g.683.peg.2900 or g.683.peg.3271 or g.683.peg.1988 or g.683.peg.1913 | -
AB6PGH2: Arbutin 6-phosphate glucohydrolase | Arbutin 6-phosphate + Water -> beta-D-glucose 6-phosphate + Hydroquinone | cytosol | - | (g.683.peg.2900 or g.683.peg.514 or g.683.peg.120 or g.683.peg.1913 or g.683.peg.1988 or g.683.peg.3271) or (g.683.peg.3271 or g.683.peg.1988 or g.683.peg.1913 or g.683.peg.514 or g.683.peg.120 or g.683.peg.2900) | -
ALCD2x: alcohol dehydrogenase (ethanol) | ethanol + Nicotinamide adenine dinucleotide <-> acetaldehyde + proton + Nicotinamide adenine dinucleotide - reduced | cytosol | 1.1.1.1, 1.1.1.71 | (g.683.peg.2216 or g.683.peg.391 or g.683.peg.2616 or g.683.peg.376 or g.683.peg.456 or g.683.peg.2833 or g.683.peg.2484) or (g.683.peg.391 or g.683.peg.2216 or g.683.peg.456 or g.683.peg.376 or g.683.peg.2484 or g.683.peg.2833 or g.683.peg.2616) | -
ALDD2x: Aldehyde Dehydrogenase (Acetaldehyde, NAD) | acetaldehyde + Water + Nicotinamide adenine dinucleotide -> acetate + 2 proton + Nicotinamide adenine dinucleotide - reduced | cytosol | 1.2.1.3, 1.2.1.5 | g.683.peg.246 | -
ACS: Acetyl Coenzyme A Synthetase | acetate + ATP + Coenzyme A -> Acetyl-CoA + AMP + Diphosphate | cytosol | 6.2.1.1 | g.683.peg.551 | -
PDHbr: pyruvate dehydrogenase (dihydrolipoamide) reversible | S-Acetyldihydrolipoamide + Coenzyme A <-> Acetyl-CoA + dihydrolipoamide | cytosol | 2.3.1.12, 2.3.1.168 | g.683.peg.2838 | -
PDHc: pyruvate dehydrogenase (dihydrolipoamide dehydrogenase) | dihydrolipoamide + Nicotinamide adenine dinucleotide -> proton + lipoamide + Nicotinamide adenine dinucleotide - reduced | cytosol | - | g.683.peg.2386 or g.683.peg.2386 | -
PDHa: pyruvate dehydrogenase (lipoamide) | proton + lipoamide + pyruvate -> S-Acetyldihydrolipoamide + carbon dioxide | cytosol | 1.2.4.1 | - | -
THMPPC: Thiamin diphosphate carboxylase | acetaldehyde + Thiamine diphosphate <-> Hydroxy ethyl Thiamin diphosphate | cytosol | - | g.683.peg.3966 or g.683.peg.3966 | -
BGLA1: 6-phospho-beta-glucosidase | 6-Phospho-beta-D-glucosyl-(1,4)-D-glucose + Water -> D-Glucose 6-phosphate + D-glucose | cytosol | - | (g.683.peg.514 or g.683.peg.120 or g.683.peg.2900 or g.683.peg.1988 or g.683.peg.1913 or g.683.peg.3271) or (g.683.peg.120 or g.683.peg.514 or g.683.peg.2900 or g.683.peg.3271 or g.683.peg.1988 or g.683.peg.1913) | -
GALM1r: aldose 1-epimerase (glucose), reversible | beta D-glucose <-> D-glucose | cytosol | - | g.683.peg.1949 or g.683.peg.1394 | -
HEX1: Hexokinase (D-Glucose:ATP) | ATP + D-glucose -> ADP + D-Glucose 6-phosphate + proton | cytosol | 2.7.1.1, 2.7.1.2 | 290339.8.peg.3444 or 290339.8.peg.755 | -
ENO: Enolase | D-Glycerate 2-phosphate <-> Water + Phosphoenolpyruvate | cytosol | 4.2.1.11 | 290339.8.peg.470 | -
PYK: Pyruvate Kinase | ADP + proton + Phosphoenolpyruvate -> ATP + pyruvate | cytosol | 2.7.1.40 | g.683.peg.754 or g.683.peg.997 | -
LDH_L: L-Lactate Dehydrogenase | (S)-lactate + Nicotinamide adenine dinucleotide <-> proton + Nicotinamide adenine dinucleotide - reduced + pyruvate | cytosol | 1.1.1.27 | (g.683.peg.259 or g.683.peg.2219) or (g.683.peg.259 or g.683.peg.2219) | -
PPS: phosphoenolpyruvate synthase | ATP + Water + pyruvate -> AMP + 2 proton + Phosphoenolpyruvate + hydrogenphosphate | cytosol | 2.7.9.2 | g.683.peg.693 | -
FRUK: fructose-1-phosphate kinase | ATP + D-Fructose 1-phosphate -> ADP + D-Fructose 1,6-bisphosphate + proton | cytosol | 2.7.1.56 | 290339.8.peg.950 | -
GLGC: glucose-1-phosphate adenylyltransferase | ATP + D-Glucose 1-phosphate + proton -> ADP alpha-D-glucoside(2-) + Diphosphate | cytosol | 2.7.7.27 | g.683.peg.3887 and unknown gene | -
HEXb: ATPD-glucose 6-phosphotransferase | ATP + beta D-glucose -> ADP + beta-D-glucose 6-phosphate + proton | cytosol | - | g.683.peg.3109 | -
PEPCK: Phosphoenolpyruvate Carboxykinase (GTP) | GTP + Oxaloacetate -> carbon dioxide + GDP + Phosphoenolpyruvate | cytosol | - | g.683.peg.2626 | -
PFK_2: Phosphofructokinase | ATP + D-Tagatose 6-phosphate -> ADP + proton + D-Tagatose 1,6-biphosphate | cytosol | 2.7.1.11, 2.7.1.144, 2.7.1.56 | (unknown gene and g.683.peg.4057) or g.683.peg.2273 or g.683.peg.1131 | -

Genes: g.683.peg.1988, g.683.peg.1913, g.683.peg.3271, g.683.peg.120, g.683.peg.514, g.683.peg.2900, g.683.peg.551, g.683.peg.1289, g.683.peg.2216, g.683.peg.391, g.683.peg.2616, g.683.peg.376, g.683.peg.456, g.683.peg.2833, g.683.peg.2484, g.683.peg.246, g.683.peg.628, 290339.8.peg.470, 290339.8.peg.1006, 290339.8.peg.374, 290339.8.peg.211, 290339.8.peg.3452, 290339.8.peg.950, g.683.peg.3533, g.683.peg.1949, g.683.peg.1394, 290339.8.peg.1941, 290339.8.peg.2672, g.683.peg.2285, g.683.peg.3887, 290339.8.peg.3444, 290339.8.peg.755, g.683.peg.3109, g.683.peg.259, g.683.peg.2219, g.683.peg.2838, g.683.peg.2386, g.683.peg.2626, 290339.8.peg.1906, 290339.8.peg.3668, g.683.peg.4057, g.683.peg.2273, g.683.peg.1131, 290339.8.peg.61, 290339.8.peg.373, 290339.8.peg.2310, 290339.8.peg.2970, 290339.8.peg.3657, 290339.8.peg.3955, 290339.8.peg.4040, g.683.peg.1663, g.683.peg.590, g.683.peg.693, g.683.peg.754, g.683.peg.997, g.683.peg.3966, 290339.8.peg.3456